One subsystem of Stanieria-Cyanosphaera (paromita98/RECONSTRUCTION-OF-GENOME-SCALE-METABOLIC-MODEL), a genome-scale metabolic model of Stanieria cyanosphaera: 4 reactions and 1 gene.

reaction | equation | compartment | EC | gene rule | PMID
L-Tryptophan:2-oxoglutarate aminotransferase | 2-Oxoglutarate + L-Tryptophan <=> L-Glutamate + Indolepyruvate | cytosol | 2.6.1.1, 2.6.1.57, 2.6.1.27 | NC_019748_1_1946043_1944889 | -
5-Hydroxy-L-tryptophan:2-oxoglutarate aminotransferase | 2-Oxoglutarate + 5-Hydroxy-L-tryptophan <=> L-Glutamate + 5-Hydroxyindolepyruvate | cytosol | 2.6.1.1, 2.6.1.57, 2.6.1.27 | NC_019748_1_1946043_1944889 | -
L-tyrosine carboxy-lyase (tyramine-forming) | H+ + L-Tyrosine => CO2 + Tyramine | cytosol | 4.1.1.28, 4.1.1.25 | - | -
3,4-Dihydroxy-L-phenylalanine carboxy-lyase | H+ + L-Dopa => CO2 + Dopamine | cytosol | 4.1.1.28, 4.1.1.25 | - | -

Subsystem: (S)-reticuline biosynthesis I